Pyrimidine catabolism in an organism or community that the file does not name
Subsystem of SRR9206144.asm1 (Gibbons-Lab/2021_microbiome_course_data), a genome-scale metabolic model of an organism or community that the file does not name. It holds 3 reactions and 3 genes.
The model file names no subsystems; reactions are grouped by the subsystem or pathway that their identifiers have in BiGG, VMH, KEGG or MetaCyc, so a group may be only a fragment of its pathway.

- 5,6-Dihydrothymine + H2O → 3-Ureidoisobutyrate + H+ in the cytosol. Dihydropyrimidinase (dihydrothymine) (EC 3.5.2.2), encoded by k141_142_31. Rhea 37335, 37336; MetaNetX MNXR97433.
- 5,6-dihydrouracil + NADP+ ⇌ H+ + NADPH + Uracil in the cytosol. Dihydrouracil dehydrogenase (NADP) (EC 1.3.1.2), encoded by k141_10_28 or (k141_10_28 and k141_128_35). Rhea 18093, 18094; KEGG R00978; MetaNetX MNXR97814.
- 5,6-Dihydrothymine + NADP+ ⇌ H+ + NADPH + Thymine in the cytosol. Dihydrothymin dehydrogenase (NADP) (EC 1.3.1.2), encoded by k141_10_28 or (k141_10_28 and k141_128_35). MetaNetX MNXR97815.